876091.0 (lanl/friendlyNets): Amino sugar and nucleotide sugar metabolism
Organism: uncultured Oscillibacter sp.
10 reactions and 11 genes.
The model file names no subsystems; reactions are grouped by the subsystem or pathway that their identifiers have in BiGG, VMH, KEGG or MetaCyc, so a group may be only a fragment of its pathway.

1. UDP-N-acetylmuramate:NADP+ oxidoreductase, EC 1.1.1.158, 1.3.1.98
   NADP + UDP-MurNAc <-> UDP-N-acetylglucosamine enolpyruvate + NADPH + H+  (cytosol)
   Genes: SCJ67391.1

2. Acetyl-CoA:D-glucosamine-1-phosphate N-acetyltransferase, EC 2.3.1.157
   D-Glucosamine1-phosphate + Acetyl-CoA -> N-Acetyl-D-glucosamine1-phosphate + CoA + H+  (cytosol)
   Genes: SCJ83667.1 and SCJ83667.1

3. UTP:N-acetyl-alpha-D-glucosamine-1-phosphate uridylyltransferase, EC 2.7.7.23
   UTP + N-Acetyl-D-glucosamine1-phosphate -> PPi + UDP-N-acetylglucosamine  (cytosol)
   Genes: SCJ83667.1 and SCJ83667.1

4. UDP-N-acetyl-D-glucosamine 2-epimerase, EC 3.2.1.183, 5.1.3.14
   H2O + UDP-N-acetylglucosamine -> N-Acetyl-D-mannosamine + UDP  (cytosol)
   Genes: SCJ64646.1

5. UDP-N-acetyl-D-glucosamine 2-epimerase, EC 5.1.3.14
   UDP-N-acetylglucosamine <-> UDP-N-acetyl-D-mannosamine  (cytosol)
   Genes: SCJ64646.1

6. Phosphoenolpyruvate:UDP-N-acetyl-D-glucosamine 1-carboxyvinyl-transferase, EC 2.5.1.7
   UDP-N-acetylglucosamine + Phosphoenolpyruvate -> Phosphate + UDP-N-acetylglucosamine enolpyruvate  (cytosol)
   Genes: SCJ29156.1 or SCJ76209.1

7. UDP-N-acetyl-D-glucosamine:NAD+ 6-oxidoreductase, EC 1.1.1.136
   H2O + 2 NAD + UDP-N-acetylglucosamine <-> UDP-N-acetyl-D-glucosaminouronate + 2 NADH + 3 H+  (cytosol)
   Genes: SCJ54948.1

8. UDP-N-acetyl-D-glucosamine 4-epimerase, EC 5.1.3.2, 5.1.3.7
   UDP-N-acetylglucosamine -> UDP-N-acetyl-D-galactosamine  (cytosol)

9. D-Glucosamine 1-phosphate 1,6-phosphomutase, EC 5.4.2.10
   D-Glucosamine1-phosphate <-> D-Glucosamine phosphate  (cytosol)
   Genes: SCJ76147.1 or SCJ66304.1

10. D-glucosamine-6-phosphate aminohydrolase (ketol isomerizing), EC 3.5.99.6
   H2O + D-Glucosamine phosphate -> NH3 + D-fructose-6-phosphate  (cytosol)
   Genes: SCJ35194.1 or SCJ35352.1 or SCJ15953.1